One subsystem of Path2Models BMID000000142413, a genome-scale metabolic model of Corynebacterium pseudotuberculosis CIP 52.97: 13 reactions and 12 genes.
The model assigns no subsystems; reactions are grouped by the KEGG pathway of their KEGG reaction, so a group may be only a fragment of its pathway. Arrows are two-way because the pipeline did not curate directions.

1. D-fructose-1,6-bisphosphate D-glyceraldehyde-3-phosphate-lyase (glycerone-phosphate-forming), EC 4.1.2.13
   D-fructofuranose 1,6-bisphosphate(4-) <=> D-glyceraldehyde 3-phosphate + glycerone phosphate  (intracellular)
   Genes: CpCIP5297_1881
   KEGG R01068, R01070

2. D-glyceraldehyde-3-phosphate aldose-ketose-isomerase, EC 5.3.1.1
   glycerone phosphate <=> D-glyceraldehyde 3-phosphate  (intracellular)
   Genes: CpCIP5297_1123
   KEGG R01015

3. D-Fructose 1-phosphate D-glyceraldehyde-3-phosphate-lyase, EC 4.1.2.13
   D-glyceraldehyde + glycerone phosphate <=> D-fructofuranose 1-phosphate(2-)  (intracellular)
   Genes: CpCIP5297_1881
   KEGG R02568

4. Protein-N(pai)-phosphohistidine:sugar N(pai)-phosphotransferase, EC 2.7.1.69
   2 H(+) + Protein histidine + D-fructofuranose 1-phosphate(2-) <=> beta-D-fructofuranose + Protein N(pi)-phospho-L-histidine  (intracellular)
   Genes: CpCIP5297_1253 or CpCIP5297_1343
   KEGG R03232

5. ATP:D-fructose 1-phosphotransferase, EC 2.7.1.3
   H(+) + ADP + D-fructofuranose 1-phosphate(2-) <=> beta-D-fructofuranose + ATP  (intracellular)
   Genes: CpCIP5297_1253 or CpCIP5297_1343
   KEGG R00866

6. ATP:D-fructose-1-phosphate 6-phosphotransferase, EC 2.7.1.56
   H(+) + D-fructofuranose 1,6-bisphosphate(4-) + ADP <=> ATP + D-fructofuranose 1-phosphate(2-)  (intracellular)
   Genes: CpCIP5297_1252
   KEGG R02071

7. ATP:D-fructose-6-phosphate 1-phosphotransferase, EC 2.7.1.11
   H(+) + D-fructofuranose 1,6-bisphosphate(4-) + ADP <=> ATP + beta-D-fructofuranose 6-phosphate(2-)  (intracellular)
   Genes: CpCIP5297_0897 or CpCIP5297_0754
   KEGG R00756, R04779

8. D-Fructose-1,6-bisphosphate 1-phosphohydrolase, EC 3.1.3.11
   H2O + D-fructofuranose 1,6-bisphosphate(4-) <=> beta-D-fructofuranose 6-phosphate(2-) + phosphate  (intracellular)
   Genes: CpCIP5297_0754 or CpCIP5297_0897
   KEGG R00762, R04780

9. D-mannose-6-phosphate aldose-ketose-isomerase, EC 5.3.1.8
   beta-D-fructofuranose 6-phosphate(2-) <=> D-mannopyranose 6-phosphate(2-)  (intracellular)
   Genes: CpCIP5297_0522
   KEGG R00772, R01819

10. D-mannose 6-phosphate 1,6-phosphomutase, EC 5.4.2.8
   alpha-D-mannose 1-phosphate(2-) <=> D-mannopyranose 6-phosphate(2-)  (intracellular)
   Genes: CpCIP5297_0174 or CpCIP5297_0483 or CpCIP5297_0520
   KEGG R01818

11. diphosphate:D-fructose-6-phosphate 1-phosphotransferase, EC 2.7.1.90
   H(+) + D-fructofuranose 1,6-bisphosphate(4-) + phosphate <=> diphosphate(3-) + beta-D-fructofuranose 6-phosphate(2-)  (intracellular)
   Genes: CpCIP5297_0754 or CpCIP5297_0897
   KEGG R00764, R02073

12. GTP:alpha-D-mannose-1-phosphate guanylyltransferase, EC 2.7.7.13
   H(+) + GTP + alpha-D-mannose 1-phosphate(2-) <=> diphosphate(3-) + GDP-alpha-D-mannose  (intracellular)
   Genes: CpCIP5297_0515
   KEGG R00885

13. GDP:D-mannose-1-phosphate guanylyltransferase, EC 2.7.7.22
   H(+) + GDP-alpha-D-mannose + phosphate <=> H(+) + GDP(2-) + alpha-D-mannose 1-phosphate(2-)  (intracellular)
   Genes: CpCIP5297_0515
   KEGG R00883

Subsystem: Fructose and mannose metabolism